Histidine metabolism in Azospirillum lipoferum 4B
Subsystem of KBase model GCF_000283655.1, a genome-scale metabolic model of Azospirillum lipoferum 4B. It holds 17 reactions and 27 genes.
The model file names no subsystems; reactions are grouped by the subsystem or pathway that their identifiers have in BiGG, VMH, KEGG or MetaCyc, so a group may be only a fragment of its pathway.

1. 5-Amino-2-oxopentanoate:2-oxoglutarate aminotransferase (rxn02320_c0), EC 2.6.1.9
   2-Oxoglutarate + L-histidinol-phosphate ⇌ L-Glutamate + imidazole acetol-phosphate  (cytosol)
   Genes: AZOLI_RS06930 and AZOLI_RS15455

2. N-Formyl-L-glutamate amidohydrolase (rxn00375_c0), EC 3.5.1.68
   H2O + N-Formyl-L-glutamate ⇌ L-Glutamate + Formate  (cytosol)
   Genes: AZOLI_RS05200 and AZOLI_RS00720 and AZOLI_RS23555

3. N-Formimino-L-glutamate formiminohydrolase (rxn01639_c0), EC 3.5.3.8
   L-Glutamate + Formamide → H2O + N-Formimino-L-glutamate  (cytosol)
   Genes: AZOLI_RS22875

4. N-Formimino-L-glutamate iminohydrolase (rxn01640_c0), EC 3.5.3.13
   H2O + N-Formimino-L-glutamate ⇌ NH3 + N-Formyl-L-glutamate  (cytosol)
   Genes: AZOLI_RS23565

5. 1-(5-phospho-D-ribosyl)-ATP:diphosphate phospho-alpha-D-ribosyl-transferase (rxn00789_c0), EC 2.4.2.17
   ATP + PRPP → PPi + H+ + Phosphoribosyl-ATP  (cytosol)
   Genes: AZOLI_RS26600 or AZOLI_RS22665

6. Phosphoribosyl-ATP pyrophosphohydrolase (rxn02834_c0), EC 3.6.1.31
   H2O + Phosphoribosyl-ATP → PPi + 2 H+ + Phosphoribosyl-AMP  (cytosol)
   Genes: AZOLI_RS06960 and AZOLI_RS13350

7. 1-(5-phospho-D-ribosyl)-AMP 1,6-hydrolase (rxn02835_c0), EC 3.5.4.19
   H2O + Phosphoribosyl-AMP ⇌ phosphoribosylformiminoaicar-phosphate  (cytosol)
   Genes: AZOLI_RS06960 and AZOLI_RS13350

8. N-(5'-Phospho-D-ribosylformimino)-5-amino-1- (5''-phospho-D-ribosyl)-4-imidazolecarboxamide ketol-isomerase (rxn03175_c0), EC 5.3.1.16
   H+ + phosphoribosylformiminoaicar-phosphate ⇌ phosphoribulosylformimino-AICAR-phosphate  (cytosol)
   Genes: AZOLI_RS13340

9. Imidazole-glycerol-3-phosphate synthase (rxn03135_c0), EC 2.4.2.-, 4.1.3.-, 4.3.2.10
   L-Glutamine + phosphoribulosylformimino-AICAR-phosphate → L-Glutamate + 2 H+ + D-erythro-imidazol-glycerol-phosphate + AICAR  (cytosol)
   Genes: AZOLI_RS13330 and AZOLI_RS29725 and AZOLI_RS13345 and AZOLI_RS29730

10. D-erythro-1-(Imidazol-4-yl)glycerol 3-phosphate hydro-lyase (rxn02473_c0), EC 4.2.1.19
   D-erythro-imidazol-glycerol-phosphate → H2O + imidazole acetol-phosphate  (cytosol)
   Genes: AZOLI_RS13325

11. L-Histidinol-phosphate phosphohydrolase (rxn02160_c0), EC 3.1.3.15
   H2O + L-histidinol-phosphate → Phosphate + L-Histidinol  (cytosol)
   Genes: AZOLI_RS01220 or AZOLI_RS30070

12. L-Histidinol:NAD+ oxidoreductase (rxn02159_c0), EC 1.1.1.23
   NAD + L-Histidinol ⇌ NADH + H+ + L-Histidinal  (cytosol)
   Genes: AZOLI_RS26605

13. L-Histidinal:NAD+ oxidoreductase (rxn00863_c0), EC 1.1.1.23
   H2O + NAD + L-Histidinal → NADH + 2 H+ + L-Histidine  (cytosol)
   Genes: AZOLI_RS26605

14. L-histidine ammonia-lyase (urocanate-forming) (rxn00867_c0), EC 4.3.1.3
   L-Histidine → NH3 + Urocanate  (cytosol)
   Genes: AZOLI_RS23560

15. 4,5-Dihydro-4-oxo-5-imidazolepropanoate hydro-lyase (rxn02085_c0), EC 4.2.1.49
   H+ + 4-Imidazolone-5-propanoate ⇌ H2O + Urocanate  (cytosol)
   Genes: AZOLI_RS23580

16. 4-imidazolone-5-propanoate amidohydrolase (rxn01642_c0), EC 3.5.2.7
   H2O + H+ + 4-Imidazolone-5-propanoate → N-Formimino-L-glutamate  (cytosol)
   Genes: AZOLI_RS23570

17. Imidazole acetaldehyde:NAD+ oxidoreductase (rxn02853_c0), EC 1.2.1.3
   H2O + NAD + Imidazole acetaldehyde → NADH + 2 H+ + 4-Imidazoleacetate  (cytosol)
   Genes: AZOLI_RS17890 and AZOLI_RS18105 and AZOLI_RS25555 and AZOLI_RS16780